Metabolic pathways - Nocardiopsis changdeensis (part 2 of 8)
KEGG pathway ncg01100
Organism: Nocardiopsis changdeensis (Prokaryotes > Bacteria > Actinomycetota > Nocardiopsis)
Projected from a reference pathway through KEGG orthologs, so not all of it need apply to this organism.
Only part of this genome's gene assignments is listed here.

## Siroheme biosynthesis, glutamyl-tRNA => siroheme (module M00846, complete in this genome)
2) (S)-4-Amino-5-oxopentanoate <=> 5-Aminolevulinate. Reaction R02272 (hemL, KGD84_06435), as in step 3 of module M00121.
3) 5-Aminolevulinate <=> Porphobilinogen. Reaction R00036 (hemB), as in step 4 of module M00121.
4) Porphobilinogen <=> Hydroxymethylbilane. Reaction R00084 (hemC), as in step 5 of module M00121.
5) Hydroxymethylbilane <=> Uroporphyrinogen III. Reaction R03165 (KGD84_15245, KGD84_02720), as in step 6 of module M00121.
6) Uroporphyrinogen III <=> Precorrin 2. 2 S-Adenosyl-L-methionine + Uroporphyrinogen III <=> 2 S-Adenosyl-L-homocysteine + Precorrin 2 (R03194, EC 2.1.1.107). Catalysed by uroporphyrin-III C-methyltransferase / precorrin-2 dehydrogenase / sirohydrochlorin ferrochelatase: cobA (KGD84_07760); uroporphyrinogen III methyltransferase / synthase: KGD84_02720.
7) Precorrin 2 <=> Sirohydrochlorin. Precorrin 2 + NAD+ <=> Sirohydrochlorin + NADH + H+ (R03947, EC 1.3.1.76). Catalysed by uroporphyrin-III C-methyltransferase / precorrin-2 dehydrogenase / sirohydrochlorin ferrochelatase: cobA.
8) Sirohydrochlorin <=> Siroheme. Siroheme + 2 H+ <=> Fe2+ + Sirohydrochlorin (R02864, EC 4.99.1.4). Catalysed by uroporphyrin-III C-methyltransferase / precorrin-2 dehydrogenase / sirohydrochlorin ferrochelatase: cobA.

## Citrate cycle, first carbon oxidation, oxaloacetate => 2-oxoglutarate (module M00010, complete in this genome)
1) Oxaloacetate + Acetyl-CoA <=> Citrate. Citrate + CoA <=> Acetyl-CoA + H2O + Oxaloacetate (R00351, EC 2.3.3.1). Catalysed by citrate synthase: KGD84_29245.
2) Citrate <=> Isocitrate. Citrate <=> cis-Aconitate + H2O (R01325, EC 4.2.1.3). Catalysed by aconitate hydratase: acnA (KGD84_11060), acnA (KGD84_18700). Then: Isocitrate <=> cis-Aconitate + H2O (R01900, EC 4.2.1.3). Catalysed by aconitate hydratase: acnA. Alternatively: Citrate <=> Isocitrate (R01324, EC 4.2.1.3). Catalysed by aconitate hydratase: acnA.
3) Isocitrate <=> 2-Oxoglutarate. Isocitrate + NADP+ <=> Oxalosuccinate + NADPH + H+ (R01899, EC 1.1.1.42). Catalysed by isocitrate dehydrogenase: KGD84_04750. Then: Oxalosuccinate <=> 2-Oxoglutarate + CO2 (R00268, EC 1.1.1.42). Catalysed by isocitrate dehydrogenase: KGD84_04750. Alternatively: Isocitrate + NADP+ <=> 2-Oxoglutarate + CO2 + NADPH + H+ (R00267, EC 1.1.1.42). Catalysed by isocitrate dehydrogenase: KGD84_04750.

## UDP-MurNAc biosynthesis, Fru-6P => UDP-MurNAc (module M00995, complete in this genome)
1) D-Fructose 6-phosphate <=> D-Glucosamine 6-phosphate. L-Glutamine + D-Fructose 6-phosphate <=> L-Glutamate + D-Glucosamine 6-phosphate (R00768, EC 2.6.1.16). Catalysed by glutamine---fructose-6-phosphate transaminase (isomerizing): glmS (KGD84_03945), KGD84_05815.
2) D-Glucosamine 6-phosphate <=> alpha-D-Glucosamine 1-phosphate. alpha-D-Glucosamine 1-phosphate <=> D-Glucosamine 6-phosphate (R02060, EC 5.4.2.10). Catalysed by phosphoglucosamine mutase: KGD84_27985.
3) alpha-D-Glucosamine 1-phosphate <=> N-Acetyl-alpha-D-glucosamine 1-phosphate. Acetyl-CoA + alpha-D-Glucosamine 1-phosphate <=> CoA + N-Acetyl-alpha-D-glucosamine 1-phosphate (R05332, EC 2.3.1.157). Catalysed by bifunctional UDP-N-acetylglucosamine pyrophosphorylase / glucosamine-1-phosphate N-acetyltransferase: glmU (KGD84_04600).
4) N-Acetyl-alpha-D-glucosamine 1-phosphate <=> UDP-N-acetyl-alpha-D-glucosamine. UTP + N-Acetyl-alpha-D-glucosamine 1-phosphate <=> Diphosphate + UDP-N-acetyl-alpha-D-glucosamine (R00416, EC 2.7.7.23). Catalysed by bifunctional UDP-N-acetylglucosamine pyrophosphorylase / glucosamine-1-phosphate N-acetyltransferase: glmU.
5) UDP-N-acetyl-alpha-D-glucosamine <=> UDP-N-acetyl-3-(1-carboxyvinyl)-D-glucosamine. Phosphoenolpyruvate + UDP-N-acetyl-alpha-D-glucosamine <=> UDP-N-acetyl-3-(1-carboxyvinyl)-D-glucosamine + Orthophosphate (R00660, EC 2.5.1.7). Catalysed by UDP-N-acetylglucosamine 1-carboxyvinyltransferase: KGD84_06510, murA (KGD84_30850).
6) UDP-N-acetyl-3-(1-carboxyvinyl)-D-glucosamine <=> UDP-N-acetylmuramate. UDP-N-acetylmuramate + NAD+ <=> UDP-N-acetyl-3-(1-carboxyvinyl)-D-glucosamine + NADH + H+ (R03191, EC 1.3.1.98). Catalysed by UDP-N-acetylmuramate dehydrogenase: KGD84_28260. Alternatively: UDP-N-acetylmuramate + NADP+ <=> UDP-N-acetyl-3-(1-carboxyvinyl)-D-glucosamine + NADPH + H+ (R03192, EC 1.3.1.98). Catalysed by UDP-N-acetylmuramate dehydrogenase: KGD84_28260.

## Tryptophan biosynthesis, chorismate => tryptophan (module M00023, complete in this genome)
1) Chorismate <=> Anthranilate. Chorismate + Ammonia <=> Anthranilate + Pyruvate + H2O (R00985, EC 4.1.3.27). Catalysed by anthranilate synthase: KGD84_21180. Alternatively: Chorismate + L-Glutamine <=> Anthranilate + Pyruvate + L-Glutamate (R00986, EC 4.1.3.27). Catalysed by anthranilate synthase: KGD84_21180.
2) Anthranilate <=> N-(5-Phospho-D-ribosyl)anthranilate. N-(5-Phospho-D-ribosyl)anthranilate + Diphosphate <=> Anthranilate + 5-Phospho-alpha-D-ribose 1-diphosphate (R01073, EC 2.4.2.18). Catalysed by anthranilate phosphoribosyltransferase: trpD (KGD84_09485).
3) N-(5-Phospho-D-ribosyl)anthranilate <=> 1-(2-Carboxyphenylamino)-1-deoxy-D-ribulose 5-phosphate (R03509, EC 5.3.1.24). Catalysed by phosphoribosyl isomerase A: priA.
4) 1-(2-Carboxyphenylamino)-1-deoxy-D-ribulose 5-phosphate <=> Indoleglycerol phosphate. 1-(2-Carboxyphenylamino)-1-deoxy-D-ribulose 5-phosphate <=> Indoleglycerol phosphate + CO2 + H2O (R03508, EC 4.1.1.48). Catalysed by indole-3-glycerol phosphate synthase: trpC (KGD84_22725).
5) Indoleglycerol phosphate <=> L-Tryptophan. L-Serine + Indoleglycerol phosphate <=> L-Tryptophan + D-Glyceraldehyde 3-phosphate + H2O (R02722, EC 4.2.1.20). Catalysed by tryptophan synthase alpha chain: KGD84_22715; tryptophan synthase beta chain: trpB (KGD84_22720).

## Ornithine biosynthesis, glutamate => ornithine (module M00028, complete in this genome)
1) L-Glutamate <=> N-Acetyl-L-glutamate. Acetyl-CoA + L-Glutamate <=> CoA + N-Acetyl-L-glutamate (R00259, EC 2.3.1.1). Catalysed by amino-acid N-acetyltransferase: KGD84_28690; glutamate N-acetyltransferase / amino-acid N-acetyltransferase: argJ (KGD84_03465), KGD84_09855; N-acetylglutamate synthase: KGD84_08465.
2) N-Acetyl-L-glutamate <=> N-Acetyl-L-glutamate 5-phosphate. ATP + N-Acetyl-L-glutamate <=> ADP + N-Acetyl-L-glutamate 5-phosphate (R02649, EC 2.7.2.8). Catalysed by acetylglutamate kinase: argB (KGD84_09860).
3) N-Acetyl-L-glutamate 5-phosphate <=> N-Acetyl-L-glutamate 5-semialdehyde. N-Acetyl-L-glutamate 5-semialdehyde + Orthophosphate + NADP+ <=> N-Acetyl-L-glutamate 5-phosphate + NADPH + H+ (R03443, EC 1.2.1.38). Catalysed by N-acetyl-gamma-glutamyl-phosphate reductase: KGD84_09850.
4) N-Acetyl-L-glutamate 5-semialdehyde <=> N-Acetylornithine. N-Acetylornithine + 2-Oxoglutarate <=> N-Acetyl-L-glutamate 5-semialdehyde + L-Glutamate (R02283, EC 2.6.1.11). Catalysed by acetylornithine/N-succinyldiaminopimelate aminotransferase: KGD84_09865.
5) N-Acetylornithine <=> L-Ornithine. N-Acetylornithine + H2O <=> Acetate + L-Ornithine (R00669, EC 3.5.1.16). Catalysed by acetylornithine deacetylase: KGD84_12780. Alternatively: N-Acetylornithine + L-Glutamate <=> L-Ornithine + N-Acetyl-L-glutamate (R02282, EC 2.3.1.35). Catalysed by glutamate N-acetyltransferase / amino-acid N-acetyltransferase: argJ, KGD84_09855.

## Citrate cycle, second carbon oxidation, 2-oxoglutarate => oxaloacetate (module M00011, complete in this genome)
1) 2-Oxoglutarate + Enzyme N6-(lipoyl)lysine => [Dihydrolipoyllysine-residue succinyltransferase] S-succinyldihydrolipoyllysine. 2-Oxoglutarate + Thiamin diphosphate <=> 3-Carboxy-1-hydroxypropyl-ThPP + CO2 (R00621, EC 1.2.4.2). Catalysed by multifunctional 2-oxoglutarate metabolism enzyme: KGD84_06125. Then: 3-Carboxy-1-hydroxypropyl-ThPP + Enzyme N6-(lipoyl)lysine <=> [Dihydrolipoyllysine-residue succinyltransferase] S-succinyldihydrolipoyllysine + Thiamin diphosphate (R03316, EC 1.2.4.2). Catalysed by multifunctional 2-oxoglutarate metabolism enzyme: KGD84_06125. Alternatively: 2-Oxoglutarate + Enzyme N6-(lipoyl)lysine <=> [Dihydrolipoyllysine-residue succinyltransferase] S-succinyldihydrolipoyllysine + CO2 (R01700, EC 1.2.4.2). Catalysed by multifunctional 2-oxoglutarate metabolism enzyme: KGD84_06125.
2) [Dihydrolipoyllysine-residue succinyltransferase] S-succinyldihydrolipoyllysine => Succinyl-CoA + Enzyme N6-(dihydrolipoyl)lysine. Succinyl-CoA + Enzyme N6-(dihydrolipoyl)lysine <=> CoA + [Dihydrolipoyllysine-residue succinyltransferase] S-succinyldihydrolipoyllysine (R02570, EC 2.3.1.61). Catalysed by multifunctional 2-oxoglutarate metabolism enzyme: KGD84_06125.
3) Enzyme N6-(dihydrolipoyl)lysine <=> Enzyme N6-(lipoyl)lysine. Reaction R07618 (lpdA), as in step 4 of module M00036.
- Alternative to steps 1-2: 2-Oxoglutarate <=> Succinyl-CoA. 2 Reduced ferredoxin + Succinyl-CoA + CO2 + 2 H+ <=> 2 Oxidized ferredoxin + 2-Oxoglutarate + CoA (R01197, EC 1.2.7.11, 1.2.7.3). Catalysed by 2-oxoglutarate/2-oxoacid ferredoxin oxidoreductase subunit alpha: KGD84_28350; 2-oxoglutarate/2-oxoacid ferredoxin oxidoreductase subunit beta: KGD84_28355.
4) Succinyl-CoA <=> Succinate. ATP + Succinate + CoA <=> ADP + Orthophosphate + Succinyl-CoA (R00405, EC 6.2.1.5). Catalysed by succinyl-CoA synthetase alpha subunit: sucD (KGD84_27445); succinyl-CoA synthetase beta subunit: sucC (KGD84_27450).
5) Succinate <=> Fumarate. Quinone + Succinate <=> Hydroquinone + Fumarate (R02164, EC 1.3.5.1). Catalysed by succinate dehydrogenase flavoprotein subunit: KGD84_04880, KGD84_04900; succinate dehydrogenase iron-sulfur subunit: KGD84_04875, KGD84_04905.
6) Fumarate <=> (S)-Malate. (S)-Malate <=> Fumarate + H2O (R01082, EC 4.2.1.2). Catalysed by fumarate hydratase, class II: KGD84_27175.
7) (S)-Malate <=> Oxaloacetate. (S)-Malate + NAD+ <=> Oxaloacetate + NADH + H+ (R00342, EC 1.1.1.37). Catalysed by malate dehydrogenase: KGD84_23540.

## Glyoxylate cycle (module M00012, complete in this genome)
1) Acetyl-CoA + Oxaloacetate <=> Citrate. Reaction R00351 (KGD84_29245), as in step 1 of module M00010.
2) Citrate <=> cis-Aconitate. Reaction R01325 (acnA), as in step 2 of module M00010.
3) cis-Aconitate <=> Isocitrate. Reaction R01900 (acnA), as in step 2 of module M00010.
4) Isocitrate <=> Glyoxylate. Isocitrate <=> Succinate + Glyoxylate (R00479, EC 4.1.3.1). Catalysed by isocitrate/methylisocitrate lyase: aceA (KGD84_21405).
5) Acetyl-CoA + Glyoxylate <=> (S)-Malate. (S)-Malate + CoA <=> Acetyl-CoA + H2O + Glyoxylate (R00472, EC 2.3.3.9). Catalysed by malate synthase: aceB (KGD84_23950).
6) (S)-Malate <=> Oxaloacetate. Reaction R00342 (KGD84_23540), as in step 7 of module M00011.

## Lycopene biosynthesis, geranylgeranyl-PP => lycopene (module M00097, complete in this genome)
1) Geranylgeranyl diphosphate <=> Prephytoene diphosphate. 2 Geranylgeranyl diphosphate <=> Diphosphate + Prephytoene diphosphate (R02065, EC 2.5.1.32). Catalysed by 15-cis-phytoene synthase: KGD84_06835.
2) Prephytoene diphosphate <=> 15-cis-Phytoene. Prephytoene diphosphate <=> Diphosphate + 15-cis-Phytoene (R04218, EC 2.5.1.32). Catalysed by 15-cis-phytoene synthase: KGD84_06835.
3) 15-cis-Phytoene <=> 15,9'-dicis-Phytofluene. Reaction R09653.
4) 15,9'-dicis-Phytofluene <=> 9,15,9'-tricis-zeta-Carotene. Reaction R09654.
5) 9,15,9'-tricis-zeta-Carotene <=> 9,9'-dicis-zeta-Carotene. Reaction R09655.
6) 9,9'-dicis-zeta-Carotene <=> 7,9,9'-tricis-Neurosporene. Reaction R09656.
7) 7,9,9'-tricis-Neurosporene <=> 7,9,7',9'-tetracis-Lycopene. Reaction R09658.
8) 7,9,7',9'-tetracis-Lycopene <=> Lycopene. Reaction R07512.
9) From the product of step 2: 15-cis-Phytoene <=> all-trans-Phytofluene. 15-cis-Phytoene + Acceptor <=> all-trans-Phytofluene + Reduced acceptor (R09692, EC 1.3.99.28, 1.3.99.29, 1.3.99.31). Catalysed by phytoene desaturase: crtI (KGD84_06830).
10) all-trans-Phytofluene <=> all-trans-zeta-Carotene. all-trans-Phytofluene + Acceptor <=> all-trans-zeta-Carotene + Reduced acceptor (R04787, EC 1.3.99.28, 1.3.99.29, 1.3.99.31). Catalysed by phytoene desaturase: crtI.
11) all-trans-zeta-Carotene <=> all-trans-Neurosporene. all-trans-zeta-Carotene + Reduced acceptor + Oxygen <=> all-trans-Neurosporene + 2 H2O + Acceptor (R04798, EC 1.3.99.26, 1.3.99.28, 1.3.99.31). Catalysed by phytoene desaturase: crtI.
12) all-trans-Neurosporene <=> Lycopene. all-trans-Neurosporene + Reduced acceptor + Oxygen <=> Lycopene + Acceptor + 2 H2O (R04800, EC 1.3.99.26, 1.3.99.31). Catalysed by phytoene desaturase: crtI.

## Purine degradation, xanthine => urea (module M00546, complete in this genome)
1) Xanthine <=> Urate. Xanthine + NAD+ + H2O <=> Urate + NADH + H+ (R02103, EC 1.17.1.4). Catalysed by xanthine dehydrogenase YagR molybdenum-binding subunit: KGD84_14435, KGD84_20780; xanthine dehydrogenase YagS FAD-binding subunit: KGD84_14430, KGD84_16490, KGD84_20785; xanthine dehydrogenase YagT iron-sulfur-binding subunit: KGD84_20790.
2) Urate <=> 5-Hydroxyisourate. Urate + Oxygen + H2O <=> 5-Hydroxyisourate + Hydrogen peroxide (R02106, EC 1.7.3.3). Catalysed by urate oxidase: pucL (KGD84_23775).
3) 5-Hydroxyisourate <=> 5-Hydroxy-2-oxo-4-ureido-2,5-dihydro-1H-imidazole-5-carboxylate. 5-Hydroxyisourate + H2O <=> 5-Hydroxy-2-oxo-4-ureido-2,5-dihydro-1H-imidazole-5-carboxylate (R06601, EC 3.5.2.17). Catalysed by 5-hydroxyisourate hydrolase: uraH (KGD84_23770).
4) 5-Hydroxy-2-oxo-4-ureido-2,5-dihydro-1H-imidazole-5-carboxylate <=> (S)-Allantoin. 5-Hydroxy-2-oxo-4-ureido-2,5-dihydro-1H-imidazole-5-carboxylate <=> (S)-Allantoin + CO2 (R06604, EC 4.1.1.97). Catalysed by 2-oxo-4-hydroxy-4-carboxy-5-ureidoimidazoline decarboxylase: uraD (KGD84_23765).
5) (S)-Allantoin <=> Allantoate. (S)-Allantoin + H2O <=> Allantoate (R02425, EC 3.5.2.5). Catalysed by allantoinase: allB (KGD84_23795), KGD84_24240.
6) Allantoate <=> Urea. Allantoate + H2O <=> (S)-Ureidoglycolate + Urea (R02422, EC 3.5.3.4). Catalysed by allantoicase: alc (KGD84_23790).

## Adenine ribonucleotide degradation, AMP => Urate (module M00958, complete in this genome)
1) AMP <=> IMP. Reaction R00181.
2) IMP <=> Inosine. IMP + H2O <=> Inosine + Orthophosphate (R01126, EC 3.1.3.5). Catalysed by 5'-nucleotidase: KGD84_11790; 5'-nucleotidase / UDP-sugar diphosphatase: KGD84_05240.
3) From the substrate of step 1: AMP <=> Adenosine. AMP + H2O <=> Adenosine + Orthophosphate (R00183, EC 3.1.3.5). Catalysed by 5'-nucleotidase: KGD84_11790; 5'-nucleotidase / UDP-sugar diphosphatase: KGD84_05240.
4) Adenosine <=> Inosine. Adenosine + H2O <=> Inosine + Ammonia (R01560, EC 3.5.4.4). Catalysed by adenosine deaminase: KGD84_04780, KGD84_19795, KGD84_28245; purine-nucleoside/S-methyl-5'-thioadenosine phosphorylase / adenosine deaminase: pgeF (KGD84_22970).
5) Inosine <=> Hypoxanthine. Inosine + Orthophosphate <=> Hypoxanthine + alpha-D-Ribose 1-phosphate (R01863, EC 2.4.2.1). Catalysed by purine-nucleoside phosphorylase: KGD84_04790, KGD84_08955; purine-nucleoside/S-methyl-5'-thioadenosine phosphorylase / adenosine deaminase: pgeF.
6) Hypoxanthine <=> Xanthine. Hypoxanthine + NAD+ + H2O <=> Xanthine + NADH + H+ (R01768, EC 1.17.1.4). Catalysed by xanthine dehydrogenase YagR molybdenum-binding subunit: KGD84_14435, KGD84_20780; xanthine dehydrogenase YagS FAD-binding subunit: KGD84_14430, KGD84_16490, KGD84_20785; xanthine dehydrogenase YagT iron-sulfur-binding subunit: KGD84_20790.
7) Xanthine <=> Urate. Reaction R02103 (KGD84_14435, KGD84_20780, KGD84_14430, KGD84_16490, KGD84_20785, KGD84_20790), as in step 1 of module M00546.

## Ornithine-ammonia cycle (module M00978, complete in this genome)
1) Ammonia <=> L-Glutamine. ATP + L-Glutamate + Ammonia <=> ADP + Orthophosphate + L-Glutamine (R00253, EC 6.3.1.2). Catalysed by glutamine synthetase: KGD84_09215, glnA (KGD84_09285), KGD84_12320.
2) L-Glutamine <=> Carbamoyl phosphate. 2 ATP + L-Glutamine + HCO3- + H2O <=> 2 ADP + Orthophosphate + L-Glutamate + Carbamoyl phosphate (R00575, EC 6.3.5.5). Catalysed by carbamoyl-phosphate synthase large subunit: KGD84_08565, carB (KGD84_09685); carbamoyl-phosphate synthase small subunit: carA (KGD84_09680).
3) Carbamoyl phosphate <=> L-Citrulline. Carbamoyl phosphate + L-Ornithine <=> Orthophosphate + L-Citrulline (R01398, EC 2.1.3.3). Catalysed by ornithine carbamoyltransferase: argF (KGD84_09870).
4) L-Citrulline <=> N-(L-Arginino)succinate. ATP + L-Citrulline + L-Aspartate <=> AMP + Diphosphate + N-(L-Arginino)succinate (R01954, EC 6.3.4.5). Catalysed by argininosuccinate synthase: argG (KGD84_07155).
5) N-(L-Arginino)succinate <=> L-Arginine. N-(L-Arginino)succinate <=> Fumarate + L-Arginine (R01086, EC 4.3.2.1). Catalysed by argininosuccinate lyase: argH (KGD84_09880).
6) L-Arginine <=> CO2 + Ammonia. L-Arginine + 2 H2O <=> L-Ornithine + CO2 + 2 Ammonia (R13308, EC 3.5.3.27). Catalysed by arginine dihydrolase: KGD84_16555.

## Guanine ribonucleotide biosynthesis, IMP => GDP,GTP (module M00050, complete in this genome)
1) IMP <=> Xanthosine 5'-phosphate. IMP + NAD+ + H2O <=> Xanthosine 5'-phosphate + NADH + H+ (R01130, EC 1.1.1.205). Catalysed by IMP dehydrogenase: guaB (KGD84_04450), KGD84_04455.
2) Xanthosine 5'-phosphate <=> GMP. ATP + Xanthosine 5'-phosphate + Ammonia <=> AMP + Diphosphate + GMP (R01230, EC 6.3.5.2). Catalysed by GMP synthase (glutamine-hydrolysing): guaA (KGD84_04525). Alternatively: ATP + Xanthosine 5'-phosphate + L-Glutamine + H2O <=> AMP + Diphosphate + GMP + L-Glutamate (R01231, EC 6.3.5.2). Catalysed by GMP synthase (glutamine-hydrolysing): guaA.
3) GMP <=> GDP. ATP + GMP <=> ADP + GDP (R00332, EC 2.7.4.8). Catalysed by guanylate kinase: gmk (KGD84_09710).
4) GDP <=> GTP. ATP + GDP <=> ADP + GTP (R00330, EC 2.7.4.6). Catalysed by nucleoside-diphosphate kinase: ndk (KGD84_07980), KGD84_19105.

## Pyrimidine ribonucleotide biosynthesis, UMP => UDP/UTP,CDP/CTP (module M00052, complete in this genome)
1) UMP <=> UDP. ATP + UMP <=> ADP + UDP (R00158, EC 2.7.4.22). Catalysed by uridylate kinase: KGD84_26325.
2) UDP <=> UTP. ATP + UDP <=> ADP + UTP (R00156, EC 2.7.4.6). Catalysed by nucleoside-diphosphate kinase: ndk, KGD84_19105.
3) UTP <=> CTP. ATP + UTP + Ammonia <=> ADP + Orthophosphate + CTP (R00571, EC 6.3.4.2). Catalysed by CTP synthase: KGD84_22540. Alternatively: ATP + UTP + L-Glutamine + H2O <=> ADP + Orthophosphate + CTP + L-Glutamate (R00573, EC 6.3.4.2). Catalysed by CTP synthase: KGD84_22540.
4) CTP <=> CDP. ATP + CDP <=> ADP + CTP (R00570, EC 2.7.4.6). Catalysed by nucleoside-diphosphate kinase: ndk, KGD84_19105.

## Ectoine biosynthesis, aspartate => ectoine (module M00033, complete in this genome)
1) L-Aspartate <=> 4-Phospho-L-aspartate. Reaction R00480 (KGD84_31380), as in step 1 of module M00016.
2) 4-Phospho-L-aspartate <=> L-Aspartate 4-semialdehyde. Reaction R02291 (KGD84_31375), as in step 2 of module M00016.
3) L-Aspartate 4-semialdehyde <=> L-2,4-Diaminobutanoate. L-Glutamate + L-Aspartate 4-semialdehyde <=> 2-Oxoglutarate + L-2,4-Diaminobutanoate (R06977, EC 2.6.1.76). Catalysed by diaminobutyrate-2-oxoglutarate transaminase: ectB (KGD84_27610).
4) L-2,4-Diaminobutanoate <=> N(gamma)-Acetyldiaminobutyrate. L-2,4-Diaminobutanoate + Acetyl-CoA <=> N(gamma)-Acetyldiaminobutyrate + CoA (R06978, EC 2.3.1.178). Catalysed by L-2,4-diaminobutyric acid acetyltransferase: ectA (KGD84_27615).
5) N(gamma)-Acetyldiaminobutyrate <=> Ectoine. N(gamma)-Acetyldiaminobutyrate <=> H2O + Ectoine (R06979, EC 4.2.1.108). Catalysed by L-ectoine synthase: KGD84_27605.

## Coenzyme A biosynthesis, pantothenate => CoA (module M00120, complete in this genome)
1) Pantothenate <=> D-4'-Phosphopantothenate. ATP + Pantothenate <=> ADP + D-4'-Phosphopantothenate (R03018, EC 2.7.1.33). Catalysed by type I pantothenate kinase: coaA (KGD84_03950); type III pantothenate kinase: KGD84_28710.
2) D-4'-Phosphopantothenate <=> (R)-4'-Phosphopantothenoyl-L-cysteine. CTP + D-4'-Phosphopantothenate + L-Cysteine <=> CMP + Diphosphate + (R)-4'-Phosphopantothenoyl-L-cysteine (R04231, EC 6.3.2.5). Catalysed by phosphopantothenoylcysteine decarboxylase / phosphopantothenate---cysteine ligase: coaBC (KGD84_09720).
3) (R)-4'-Phosphopantothenoyl-L-cysteine <=> Pantetheine 4'-phosphate. (R)-4'-Phosphopantothenoyl-L-cysteine <=> Pantetheine 4'-phosphate + CO2 (R03269, EC 4.1.1.36). Catalysed by phosphopantothenoylcysteine decarboxylase / phosphopantothenate---cysteine ligase: coaBC.
4) Pantetheine 4'-phosphate <=> Dephospho-CoA. ATP + Pantetheine 4'-phosphate <=> Diphosphate + Dephospho-CoA (R03035, EC 2.7.7.3). Catalysed by pantetheine-phosphate adenylyltransferase: coaD (KGD84_26490).
5) Dephospho-CoA <=> CoA. ATP + Dephospho-CoA <=> ADP + CoA (R00130, EC 2.7.1.24). Catalysed by dephospho-CoA kinase: KGD84_22575.

## Biotin biosynthesis, pimeloyl-ACP/CoA => biotin (module M00123, complete in this genome)
1) Pimeloyl-[acyl-carrier protein] <=> 8-Amino-7-oxononanoate. Pimeloyl-[acyl-carrier protein] + L-Alanine <=> 8-Amino-7-oxononanoate + Acyl-carrier protein + CO2 (R10124, EC 2.3.1.47). Catalysed by 8-amino-7-oxononanoate synthase: KGD84_24325.
2) New starting compound: Pimeloyl-CoA <=> 8-Amino-7-oxononanoate. Pimeloyl-CoA + L-Alanine <=> 8-Amino-7-oxononanoate + CoA + CO2 (R03210, EC 2.3.1.47). Catalysed by 8-amino-7-oxononanoate synthase: KGD84_24325.
3) 8-Amino-7-oxononanoate <=> 7,8-Diaminononanoate. S-Adenosyl-L-methionine + 8-Amino-7-oxononanoate <=> S-Adenosyl-4-methylthio-2-oxobutanoate + 7,8-Diaminononanoate (R03231, EC 2.6.1.62). Catalysed by adenosylmethionine---8-amino-7-oxononanoate aminotransferase: KGD84_24320.
4) 7,8-Diaminononanoate <=> Dethiobiotin. ATP + 7,8-Diaminononanoate + CO2 <=> ADP + Orthophosphate + Dethiobiotin (R03182, EC 6.3.3.3). Catalysed by dethiobiotin synthetase: bioD (KGD84_24315).
5) Dethiobiotin <=> Biotin. Dethiobiotin + Sulfur donor + 2 S-Adenosyl-L-methionine + 2 e- + 2 H+ <=> Biotin + 2 L-Methionine + 2 5'-Deoxyadenosine (R01078, EC 2.8.1.6). Catalysed by biotin synthase: bioB (KGD84_15460).

## Methionine degradation (module M00035, complete in this genome)
1) L-Methionine <=> S-Adenosyl-L-methionine. Orthophosphate + Diphosphate + S-Adenosyl-L-methionine <=> ATP + L-Methionine + H2O (R00177, EC 2.5.1.6). Catalysed by S-adenosylmethionine synthetase: metK (KGD84_09725).
2) S-Adenosyl-L-methionine <=> S-Adenosyl-L-homocysteine. S-Adenosyl-L-methionine + DNA cytosine <=> S-Adenosyl-L-homocysteine + 5-Methylcytosine in DNA (R04858, EC 2.1.1.37). Catalysed by DNA (cytosine-5)-methyltransferase 1: KGD84_17585, dcm (KGD84_22430), KGD84_29900.
3) S-Adenosyl-L-homocysteine <=> L-Homocysteine. S-Adenosyl-L-homocysteine + H2O <=> Adenosine + L-Homocysteine (R00192, EC 3.13.2.1). Catalysed by adenosylhomocysteinase: KGD84_05710, KGD84_05715.
4) L-Serine + L-Homocysteine <=> L-Cystathionine. L-Serine + L-Homocysteine <=> L-Cystathionine + H2O (R01290, EC 4.2.1.22). Catalysed by cystathionine beta-synthase: KGD84_27335.

## Adenine ribonucleotide biosynthesis, IMP => ADP,ATP (module M00049, complete in this genome)
1) IMP <=> N6-(1,2-Dicarboxyethyl)-AMP. GTP + IMP + L-Aspartate <=> GDP + Orthophosphate + N6-(1,2-Dicarboxyethyl)-AMP (R01135, EC 6.3.4.4). Catalysed by adenylosuccinate synthase: KGD84_23285, KGD84_30835.
2) N6-(1,2-Dicarboxyethyl)-AMP <=> AMP. N6-(1,2-Dicarboxyethyl)-AMP <=> Fumarate + AMP (R01083, EC 4.3.2.2). Catalysed by adenylosuccinate lyase: KGD84_13755.
3) AMP <=> ADP. ATP + AMP <=> 2 ADP (R00127, EC 2.7.4.3). Catalysed by adenylate kinase: KGD84_28050.
4) ADP <=> ATP. ATP + NDP <=> ADP + Nucleoside triphosphate (R00331, EC 2.7.4.6). Catalysed by nucleoside-diphosphate kinase: ndk, KGD84_19105.

## Entner-Doudoroff pathway, glucose-6P => glyceraldehyde-3P + pyruvate (module M00008, complete in this genome)
1) beta-D-Glucose 6-phosphate <=> D-Glucono-1,5-lactone 6-phosphate. Reaction R02736 (KGD84_10350, zwf), as in step 1 of module M00004.
2) D-Glucono-1,5-lactone 6-phosphate <=> 6-Phospho-D-gluconate. Reaction R02035 (pgl), as in step 2 of module M00004.
3) 6-Phospho-D-gluconate <=> 2-Dehydro-3-deoxy-6-phospho-D-gluconate. 6-Phospho-D-gluconate <=> 2-Dehydro-3-deoxy-6-phospho-D-gluconate + H2O (R02036, EC 4.2.1.12). Catalysed by phosphogluconate dehydratase: edd (KGD84_30995).
4) 2-Dehydro-3-deoxy-6-phospho-D-gluconate <=> D-Glyceraldehyde 3-phosphate + Pyruvate (R05605, EC 4.1.2.14). Catalysed by 2-dehydro-3-deoxyphosphogluconate aldolase / (4S)-4-hydroxy-2-oxoglutarate aldolase: KGD84_19910, eda (KGD84_30990).

## Glycine cleavage system (module M00621, complete in this genome)
1) Glycine + Lipoylprotein <=> [Protein]-S8-aminomethyldihydrolipoyllysine + CO2 (R03425, EC 1.4.4.2). Catalysed by glycine cleavage system P protein (glycine dehydrogenase): gcvP (KGD84_21085).
2) [Protein]-S8-aminomethyldihydrolipoyllysine + Tetrahydrofolate <=> Dihydrolipoylprotein + 5,10-Methylenetetrahydrofolate + Ammonia (R04125, EC 2.1.2.10). Catalysed by glycine cleavage system T protein (aminomethyltransferase): gcvT (KGD84_25310).
3) Dihydrolipoylprotein <=> Lipoylprotein. Dihydrolipoylprotein + NAD+ <=> Lipoylprotein + NADH + H+ (R03815, EC 1.8.1.4). Catalysed by dihydrolipoyl dehydrogenase: lpdA.
4) From the substrate of step 2: Glycine + Tetrahydrofolate <=> Ammonia + 5,10-Methylenetetrahydrofolate. Glycine + Tetrahydrofolate + NAD+ <=> 5,10-Methylenetetrahydrofolate + Ammonia + CO2 + NADH + H+ (R01221, EC 1.4.1.27). Catalysed by glycine cleavage system P protein (glycine dehydrogenase): gcvP; dihydrolipoyl dehydrogenase: lpdA; glycine cleavage system T protein (aminomethyltransferase): gcvT; glycine cleavage system H protein: gcvH (KGD84_25315).

## Galactose degradation, Leloir pathway, galactose => alpha-D-glucose-1P (module M00632, complete in this genome)
1) D-Galactose <=> alpha-D-Galactose (R10619, EC 5.1.3.3). Catalysed by aldose 1-epimerase: KGD84_23130.
2) alpha-D-Galactose <=> alpha-D-Galactose 1-phosphate. ATP + alpha-D-Galactose <=> ADP + alpha-D-Galactose 1-phosphate (R01092, EC 2.7.1.6). Catalysed by galactokinase: KGD84_04760, galK (KGD84_28970).
3) alpha-D-Galactose 1-phosphate + UDP-glucose <=> UDP-alpha-D-galactose + D-Glucose 1-phosphate. UDP-glucose + alpha-D-Galactose 1-phosphate <=> D-Glucose 1-phosphate + UDP-alpha-D-galactose (R00955, EC 2.7.7.12). Catalysed by UDPglucose--hexose-1-phosphate uridylyltransferase: galT (KGD84_28965).
4) UDP-alpha-D-galactose <=> UDP-glucose. UDP-glucose <=> UDP-alpha-D-galactose (R00291, EC 5.1.3.2). Catalysed by UDP-glucose 4-epimerase: KGD84_01265, KGD84_02875, galE (KGD84_04520).

## Leucine biosynthesis, 2-oxoisovalerate => 2-oxoisocaproate (module M00432, complete in this genome)
1) 3-Methyl-2-oxobutanoic acid + Acetyl-CoA <=> alpha-Isopropylmalate. alpha-Isopropylmalate + CoA <=> Acetyl-CoA + 3-Methyl-2-oxobutanoic acid + H2O (R01213, EC 2.3.3.13). Catalysed by 2-isopropylmalate synthase: leuA (KGD84_23730), cimA (KGD84_26665).
2) alpha-Isopropylmalate => (2R,3S)-3-Isopropylmalate. alpha-Isopropylmalate <=> 2-Isopropylmaleate + H2O (R03968, EC 4.2.1.33). Catalysed by 3-isopropylmalate/(R)-2-methylmalate dehydratase large subunit: leuC (KGD84_26600); 3-isopropylmalate/(R)-2-methylmalate dehydratase small subunit: leuD (KGD84_26595). Then: (2R,3S)-3-Isopropylmalate <=> 2-Isopropylmaleate + H2O (R04001, EC 4.2.1.33). Catalysed by 3-isopropylmalate/(R)-2-methylmalate dehydratase large subunit: leuC; 3-isopropylmalate/(R)-2-methylmalate dehydratase small subunit: leuD.
3) (2R,3S)-3-Isopropylmalate <=> 4-Methyl-2-oxopentanoate. (2R,3S)-3-Isopropylmalate + NAD+ <=> (2S)-2-Isopropyl-3-oxosuccinate + NADH + H+ (R04426, EC 1.1.1.85). Catalysed by 3-isopropylmalate dehydrogenase: KGD84_26675. Then: 4-Methyl-2-oxopentanoate + CO2 <=> (2S)-2-Isopropyl-3-oxosuccinate (R01652). Non-enzymatic.

## Lipoic acid biosynthesis, plants and bacteria, octanoyl-ACP => dihydrolipoyl-E2/H (module M00881, complete in this genome)
1) Octanoyl-[acp] <=> [Lipoyl-carrier protein E2]-N6-octanoyl-L-lysine. Octanoyl-[acp] + Lipoyl-carrier protein E2 <=> [Lipoyl-carrier protein E2]-N6-octanoyl-L-lysine + Acyl-carrier protein (R12427, EC 2.3.1.181). Catalysed by lipoyl(octanoyl) transferase: lipB (KGD84_09325).
2) [Lipoyl-carrier protein E2]-N6-octanoyl-L-lysine <=> Enzyme N6-(dihydrolipoyl)lysine. [Lipoyl-carrier protein E2]-N6-octanoyl-L-lysine + [Fe-S] cluster scaffold protein carrying a [4Fe-4S]2+ cluster + 2 S-Adenosyl-L-methionine + 2 Reduced [2Fe-2S] ferredoxin + 8 H+ <=> Enzyme N6-(dihydrolipoyl)lysine + [Fe-S] cluster scaffold protein + 2 Hydrogen sulfide + 4 Fe2+ + 2 L-Methionine + 2 5'-Deoxyadenosine + 2 Oxidized [2Fe-2S] ferredoxin (R12423, EC 2.8.1.8). Catalysed by lipoyl synthase: lipA (KGD84_09320).
3) From the substrate of step 1: Octanoyl-[acp] <=> [Glycine cleavage system H]-N6-octanoyl-L-lysine. Octanoyl-[acp] + Glycine cleavage system H <=> [Glycine cleavage system H]-N6-octanoyl-L-lysine + Acyl-carrier protein (R12428, EC 2.3.1.181). Catalysed by lipoyl(octanoyl) transferase: lipB.
4) [Glycine cleavage system H]-N6-octanoyl-L-lysine <=> Dihydrolipoylprotein. [Glycine cleavage system H]-N6-octanoyl-L-lysine + [Fe-S] cluster scaffold protein carrying a [4Fe-4S]2+ cluster + 2 S-Adenosyl-L-methionine + 2 Reduced [2Fe-2S] ferredoxin + 8 H+ <=> Dihydrolipoylprotein + [Fe-S] cluster scaffold protein + 2 Hydrogen sulfide + 4 Fe2+ + 2 L-Methionine + 2 5'-Deoxyadenosine + 2 Oxidized [2Fe-2S] ferredoxin (R12424, EC 2.8.1.8). Catalysed by lipoyl synthase: lipA.

## Proline metabolism (module M00972, complete in this genome)
1) L-Ornithine <=> L-Glutamate 5-semialdehyde. L-Ornithine + 2-Oxoglutarate <=> L-Glutamate 5-semialdehyde + L-Glutamate (R00667, EC 2.6.1.13). Catalysed by ornithine--oxo-acid transaminase: rocD (KGD84_24335).
2) L-Glutamate 5-semialdehyde <=> (S)-1-Pyrroline-5-carboxylate. L-Glutamate 5-semialdehyde <=> (S)-1-Pyrroline-5-carboxylate + H2O (R03314). Non-enzymatic.
3) (S)-1-Pyrroline-5-carboxylate <=> L-Proline. L-Proline + NAD+ <=> (S)-1-Pyrroline-5-carboxylate + NADH + H+ (R01248, EC 1.5.1.2). Catalysed by pyrroline-5-carboxylate reductase: KGD84_28625. Alternatively: L-Proline + NADP+ <=> (S)-1-Pyrroline-5-carboxylate + NADPH + H+ (R01251, EC 1.5.1.2). Catalysed by pyrroline-5-carboxylate reductase: KGD84_28625.
4) L-Proline <=> (S)-1-Pyrroline-5-carboxylate. L-Proline + Quinone <=> (S)-1-Pyrroline-5-carboxylate + Hydroquinone (R01253, EC 1.5.5.2). Catalysed by proline dehydrogenase: KGD84_27360.

## Serine biosynthesis, glycerate-3P => serine (module M00020, complete in this genome)
1) 3-Phospho-D-glycerate <=> 3-Phosphonooxypyruvate. 3-Phospho-D-glycerate + NAD+ <=> 3-Phosphonooxypyruvate + NADH + H+ (R01513, EC 1.1.1.95). Catalysed by D-3-phosphoglycerate dehydrogenase / 2-oxoglutarate reductase: serA (KGD84_26710).
2) 3-Phosphonooxypyruvate <=> O-Phospho-L-serine. O-Phospho-L-serine + 2-Oxoglutarate <=> 3-Phosphonooxypyruvate + L-Glutamate (R04173, EC 2.6.1.52). Catalysed by phosphoserine aminotransferase: KGD84_03800.
3) O-Phospho-L-serine <=> L-Serine. O-Phospho-L-serine + H2O <=> L-Serine + Orthophosphate (R00582, EC 3.1.3.3). Catalysed by phosphoserine phosphatase: serB (KGD84_00535).

## C10-C20 isoprenoid biosynthesis, bacteria (module M00364, complete in this genome)
1) Dimethylallyl diphosphate + Isopentenyl diphosphate <=> Geranyl diphosphate. Dimethylallyl diphosphate + Isopentenyl diphosphate <=> Diphosphate + Geranyl diphosphate (R01658, EC 2.5.1.1). Catalysed by geranylgeranyl diphosphate synthase, type I: KGD84_06825, KGD84_09640, KGD84_13410.
2) Geranyl diphosphate + Isopentenyl diphosphate <=> trans,trans-Farnesyl diphosphate. Geranyl diphosphate + Isopentenyl diphosphate <=> Diphosphate + trans,trans-Farnesyl diphosphate (R02003, EC 2.5.1.10). Catalysed by geranylgeranyl diphosphate synthase, type I: KGD84_06825, KGD84_09640, KGD84_13410.
3) trans,trans-Farnesyl diphosphate + Isopentenyl diphosphate <=> Geranylgeranyl diphosphate. trans,trans-Farnesyl diphosphate + Isopentenyl diphosphate <=> Diphosphate + Geranylgeranyl diphosphate (R02061, EC 2.5.1.29). Catalysed by geranylgeranyl diphosphate synthase, type I: KGD84_06825, KGD84_09640, KGD84_13410.

## Proline biosynthesis, glutamate => proline (module M00015, complete in this genome)
1) L-Glutamate <=> L-Glutamyl 5-phosphate. ATP + L-Glutamate <=> ADP + L-Glutamyl 5-phosphate (R00239, EC 2.7.2.11). Catalysed by glutamate 5-kinase: KGD84_08040.
2) L-Glutamyl 5-phosphate <=> L-Glutamate 5-semialdehyde. L-Glutamate 5-semialdehyde + Orthophosphate + NADP+ <=> L-Glutamyl 5-phosphate + NADPH + H+ (R03313, EC 1.2.1.41). Catalysed by glutamate-5-semialdehyde dehydrogenase: KGD84_08070.
3) L-Glutamate 5-semialdehyde <=> (S)-1-Pyrroline-5-carboxylate. L-Glutamate 5-semialdehyde <=> (S)-1-Pyrroline-5-carboxylate + H2O (R03314). Non-enzymatic.
4) (S)-1-Pyrroline-5-carboxylate <=> L-Proline. Reaction R01251 (KGD84_28625), as in step 3 of module M00972.

## Propanoyl-CoA metabolism, propanoyl-CoA => succinyl-CoA (module M00741, complete in this genome)
1) Propanoyl-CoA <=> (S)-Methylmalonyl-CoA. ATP + Propanoyl-CoA + HCO3- <=> ADP + Orthophosphate + (S)-Methylmalonyl-CoA (R01859, EC 6.4.1.3). Catalysed by acetyl-CoA/propionyl-CoA/long-chain acyl-CoA carboxylase, biotin carboxylase, biotin carboxyl carrier protein: KGD84_04825; propionyl-CoA/long-chain acyl-CoA carboxylase carboxyl transferase subunit: KGD84_04835; acyl-CoA carboxylase epsilon subunit: KGD84_04830.
